One subsystem of AGORA2 Cutibacterium acnes ATCC 11828, a genome-scale metabolic model of Cutibacterium acnes ATCC 11828, version 2.01: 4 reactions and 2 genes.

1. Coniferyl aldehyde:NADP oxidoreductase
   Coniferaldehyde + H2O + NADP+ <=> Ferulate + 2 H+ + NADPH  (cytosol)
   Genes: TIIST44_RS06170 or WP_002532643.1

2. Coniferyl aldehyde:NAD oxidoreductase
   Coniferaldehyde + H2O + NAD+ <=> Ferulate + 2 H+ + NADH  (cytosol)
   Genes: TIIST44_RS06170 or WP_002532643.1

3. sinapoyl aldehyde:NADP oxidoreductase
   H2O + NADP+ + Sinapaldehyde <=> 2 H+ + NADPH + Sinapate  (cytosol)
   Genes: TIIST44_RS06170 or WP_002532643.1

4. sinapoyl aldehyde:NAD oxidoreductase
   H2O + NAD+ + Sinapaldehyde <=> 2 H+ + NADH + Sinapate  (cytosol)
   Genes: WP_002532643.1 or TIIST44_RS06170

Genes: TIIST44_RS06170, WP_002532643.1

Subsystem: Phenylpropanoid biosynthesis